Alternate Carbon Metabolism in Saccharomyces cerevisiae S288C
Subsystem of iTO977 (Fxe/biomodels), a genome-scale metabolic model of Saccharomyces cerevisiae S288C. It holds 7 reactions and 10 genes.

1. glucan 1,4-alpha-glucosidase
   glycogen_C24H42O21 -> D-Glucose  (cytoplasm)
   Genes: GDB1 [YPR184W]

2. D-arabinose 1-dehydrogenase (NAD)
   NAD(+)_C21H27N7O14P2 + D-arabinose_C5H10O5 -> NADH_C21H29N7O14P2 + D-arabinono-1,4-lactone_C5H8O5  (cytoplasm)
   Genes: ARA2 [YMR041C]

3. (R)-Lactate:ferricytochrome-c 2-oxidoreductase, EC 1.1.2.4
   2 ferricytochrome c [mitochondrion] + D-lactate_C3H6O3 [cytoplasm] -> pyruvate_C3H4O3 [cytoplasm] + 2 ferrocytochrome c [mitochondrion] + 2 H(+) [mitochondrion]
   Genes: (DLD3 [YEL071W] and CYC1 [YJR048W]) or (DLD2 [YDL178W] and CYC1 [YJR048W])

4. Endopolygalacturonase (extracellular)
   Pectin <-> D-Galacturonate_C6H10O7  (extracellular)
   Genes: PGU1 [YJR153W]

5. L-Lactaldehyde:NADP+ 1-oxidoreductase
   methylglyoxal_C3H4O2 + NADPH_C21H30N7O17P3 -> NADP(+)_C21H28N7O17P3 + L-Lactaldehyde_C3H6O2  (cytoplasm)
   Genes: GRE2 [YOL151W]

6. 1,6-beta-glucan synthase
   UDPglucose_C15H24N2O17P2 -> 1,6-beta-D-Glucan_C18H32O16 + UDP_C9H14N2O12P2  (cytoplasm)
   Genes: SKN1 [YGR143W] or KRE6 [YPR159W]

7. (R,R)-butanediol dehydrogenase
   NAD(+)_C21H27N7O14P2 + (R,R)-2,3-Butanediol_C4H10O2 -> NADH_C21H29N7O14P2 + (R)-Acetoin_C4H8O2  (cytoplasm)
   Genes: BDH1 [YAL060W]